SRR9220611.asm1 (Gibbons-Lab/2021_microbiome_course_data): Alternate Carbon and Nitrogen source, D Amino acids Metabolism
Organism: an organism or community that the file does not name
9 reactions and 2 genes.
The model file names no subsystems; reactions are grouped by the subsystem or pathway that their identifiers have in BiGG, VMH, KEGG or MetaCyc, so a group may be only a fragment of its pathway.

reaction | equation | compartment | EC | gene rule | PMID
DAAD12: D Amino acid dehydrogenase  val D | FAD + H2O + D Valine + 2 H+ -> 3-Methyl-2-oxobutanoate + FADH2 + Ammonium | cytosol | - | k141_97_17 | -
DAAD2: D Amino acid dehydrogenase  arg D | D-Arginine + FAD + H2O -> 2-Oxoarginine + FADH2 + Ammonium | cytosol | - | k141_97_17 | -
DAAD5: D Amino acid dehydrogenase  orn D | FAD + H2O + D-Ornithine -> 5-Amino-2-oxopentanoate + FADH2 + Ammonium | cytosol | - | k141_97_17 | -
DAAD7: D Amino acid dehydrogenase  pro D | FAD + D-Proline -> 1-Pyrroline-2-carboxylate + FADH2 | cytosol | - | k141_97_17 | -
1P2CBXLR: Delta1 piperideine 2 carboxylate reductase | 1-Pyrroline-2-carboxylate + 2 H+ + NADPH -> NADP+ + L-Proline | cytosol | - | - | -
DAAD8: D Amino acid dehydrogenase  ser D | FAD + H2O + D-Serine -> FADH2 + Hydroxypyruvate + Ammonium | cytosol | - | k141_97_17 | -
DLCYSR: Cysteine racemase | L-Cysteine <-> D-Cysteine | cytosol | - | k141_52_113 | -
DLMETR: Methionine racemase | L-Methionine <-> D-Methionine | cytosol | - | k141_52_113 | -
DAAD4: D Amino acid dehydrogenase  D met | FAD + H2O + D-Methionine -> 2-keto-4-methylthiobutyrate + FADH2 + Ammonium | cytosol | - | k141_97_17 | -

Genes: k141_97_17, k141_52_113